One subsystem of SRR9275192.asm1 (Gibbons-Lab/2021_microbiome_course_data), a genome-scale metabolic model of an organism or community that the file does not name: 3 reactions and 4 genes.
The model file names no subsystems; reactions are grouped by the subsystem or pathway that their identifiers have in BiGG, VMH, KEGG or MetaCyc, so a group may be only a fragment of its pathway.

1. Phosphoribosylamine---glycine ligase, EC 6.3.4.13
   ATP + Glycine + 5-Phospho-beta-D-ribosylamine <-> ADP + N1-(5-Phospho-D-ribosyl)glycinamide + H+ + Phosphate  (cytosol)
   Genes: k141_52_32

2. Phosphoribosylformylglycinamidine cyclo-ligase, EC 6.3.3.1
   ATP + 2-(Formamido)-N1-(5-phospho-D-ribosyl)acetamidine -> ADP + 5-amino-1-(5-phospho-D-ribosyl)imidazole + Phosphate + H+  (cytosol)
   Genes: k141_52_33

3. Phosphoribosylaminoimidazole carboxylase  ATP dependent
   5-amino-1-(5-phospho-D-ribosyl)imidazole + ATP + CO2 + H2O -> 5-amino-1-(5-phospho-D-ribosyl)imidazole-4-carboxylate + ADP + 2 H+ + Phosphate  (cytosol)
   Genes: k141_52_25 and k141_52_26

Genes: k141_52_25, k141_52_26, k141_52_32, k141_52_33

Subsystem: Purine metabolism (De novo)